One subsystem of Roseibium_suaedae (AuReMe/HoloInteract), a genome-scale metabolic model of Roseibium suaedae: 6 reactions and 6 genes.

1. phosphopyruvate hydratase
   2-phospho-D-glycerate ⇌ phosphoenolpyruvate + H2O  (cytosol)
   Genes: BUA94_RS14035

2. pyruvate kinase
   H+ + phosphoenolpyruvate + ADP → pyruvate + ATP  (cytosol)
   Genes: BUA94_RS13200

3. phosphoglycerate mutase
   2-phospho-D-glycerate ⇌ 3-phospho-D-glycerate  (cytosol)
   Genes: BUA94_RS00670

4. phosphoglycerate kinase
   3-phospho-D-glycerate + ATP ⇌ 3-phospho-D-glyceroyl phosphate + ADP  (cytosol)
   Genes: BUA94_RS13025

5. type I glyceraldehyde-3-phosphate dehydrogenase
   D-glyceraldehyde 3-phosphate + phosphate + NAD+ ⇌ H+ + 3-phospho-D-glyceroyl phosphate + NADH  (cytosol)
   Genes: BUA94_RS13015

6. triose-phosphate isomerase
   D-glyceraldehyde 3-phosphate ⇌ glycerone phosphate  (cytosol)
   Genes: BUA94_RS14995

Subsystem: glycerol degradation to butanol